One subsystem of BC03LN_50 (blhansen/GEM_method_review), a genome-scale metabolic model of an organism or community that the file does not name: 10 reactions and 21 genes.
The model file names no subsystems; reactions are grouped by the subsystem or pathway that their identifiers have in BiGG, VMH, KEGG or MetaCyc, so a group may be only a fragment of its pathway.

- methanol + NAD(1-) <-> formaldehyde + proton + NADH(2-) in the cytoplasm. alcohol dehydrogenase (methanol) (EC 1.1.1.244), encoded by HGNC:16354 or (HGNC:249 and HGNC:250) or (HGNC:249 and HGNC:251) or HGNC:249 or (HGNC:250 and HGNC:251) or HGNC:250 or HGNC:251 or HGNC:252 or HGNC:253 or HGNC:255 or HGNC:256 or HGNC:28697.
- D-glucosamine 6-phosphate + water -> D-fructose 6-phosphate(2-) + ammonium in the cytoplasm. glucosamine-6-phosphate deaminase (EC 3.5.99.6), encoded by HGNC:21526 or HGNC:4417.
- D-mannose 6-phosphate <-> D-fructose 6-phosphate(2-) in the cytoplasm. mannose-6-phosphate isomerase (EC 5.3.1.8), encoded by HGNC:7216.
- ATP(4-) + glycerol -> ADP(3-) + sn-glycerol 3-phosphate(2-) + proton in the cytoplasm. glycerol kinase (EC 2.7.1.30), encoded by HGNC:4289 or HGNC:4291.
- proton + 3-hydroxypyruvate + NADPH(4-) -> D-glycerate + NADP(3-) in the cytoplasm. Hydroxypyruvate reductase (NADPH) (EC 1.1.1, 1.1.1.79, 1.1.1.81), encoded by HGNC:4570.
- alpha-D-glucose 1-phosphate(2-) <-> D-glucopyranose 6-phosphate(2-) in the cytoplasm. phosphoglucomutase (EC 5.4.2.2, 5.4.2.5, 5.4.2.8), encoded by HGNC:8905 or HGNC:8906.
- D-mannose 1-phosphate <-> D-mannose 6-phosphate in the cytoplasm. phosphomannomutase (EC 5.4.2.8), encoded by HGNC:8906 or HGNC:9114 or HGNC:9115.
- alpha-D-ribose 1-phosphate(2-) <-> alpha-D-ribofuranose 5-phosphate in the cytoplasm. phosphopentomutase (EC 5.4.2, 5.4.2.2, 5.4.2.7), encoded by HGNC:8905 or HGNC:8906.
- ATP(4-) + D-ribose -> ADP(3-) + proton + alpha-D-ribofuranose 5-phosphate in the cytoplasm. ribokinase (EC 2.7.1.15), encoded by HGNC:30325.
- ATP(4-) + D-xylulose -> ADP(3-) + proton + D-xylulose 5-phosphate(2-) in the cytoplasm. xylulokinase (EC 2.7.1.17), encoded by HGNC:12839.

Subsystem: Alternate Carbon Metabolism